Cardiolipin Biosynthesis CL(10:0/14:0/i-15:0/20:0) (SMP0177688, PW179380)

Organism: Homo sapiens
Category: Metabolic

Summary:
Cardiolipin (CL) is an important component of the inner mitochondrial membrane where it constitutes about 20% of the total lipid composition. It is essential for the optimal function of numerous enzymes that are involved in mitochondrial energy metabolism (Wikipedia). Cardiolipin biosynthesis occurs mainly in the mitochondria, but there also exists an alternative synthesis route for CDP-diacylglycerol that takes place in the endoplasmic reticulum. This second route may supplement this pathway. All membrane-localized enzymes are coloured dark green in the image. First, dihydroxyacetone phosphate (or glycerone phosphate) from glycolysis is used by the cytosolic enzyme glycerol-3-phosphate dehydrogenase [NAD(+)] to synthesize sn-glycerol 3-phosphate. Second, the mitochondrial outer membrane enzyme glycerol-3-phosphate acyltransferase esterifies an acyl-group to the sn-1 position of sn-glycerol 3-phosphate to form 1-acyl-sn-glycerol 3-phosphate (lysophosphatidic acid or LPA). Third, the enzyme 1-acyl-sn-glycerol-3-phosphate acyltransferase converts LPA into phosphatidic acid (PA or 1,2-diacyl-sn-glycerol 3-phosphate) by esterifying an acyl-group to the sn-2 position of the glycerol backbone. PA is then transferred to the inner mitochondrial membrane to continue cardiolipin synthesis. Fourth, magnesium-dependent phosphatidate cytidylyltransferase catalyzes the conversion of PA into CDP-diacylglycerol. Fifth, CDP-diacylglycerol--glycerol-3-phosphate 3-phosphatidyltransferase synthesizes phosphatidylglycerophosphate (PGP). Sixth, phosphatidylglycerophosphatase and protein-tyrosine phosphatase dephosphorylates PGP to form phosphatidylglycerol (PG). Last, cardiolipin synthase catalyzes the synthesis of cardiolipin by transferring a phosphatidyl group from a second CDP-diacylglycerol to PG. It requires a divalent metal cation cofactor.

Proteins:
Glycerol-3-phosphate dehydrogenase [NAD(+)], cytoplasmic (GPD1, P21695); 1-Acyl-sn-glycerol-3-phosphate acyltransferase epsilon (AGPAT5, Q9NUQ2); Phosphatidate cytidylyltransferase 2 (CDS2, O95674); CDP-diacylglycerol--glycerol-3-phosphate 3-phosphatidyltransferase, mitochondrial (PGS1, Q32NB8); Phosphatidylglycerophosphatase and protein-tyrosine phosphatase 1 (PTPMT1, Q8WUK0); Cardiolipin synthase (CRLS1, Q9UJA2); Glycerol-3-phosphate acyltransferase

Genes in the diagram:
GPAM

Metabolites:
CDP-DG(10:0/14:0); Coenzyme A; Cytidine monophosphate; Cytidine triphosphate; Decanoyl-CoA; Dihydroxyacetone phosphate; Glycerol 3-phosphate; Hydrogen Ion; LysoPA(10:0/0:0); NAD; NADH; PA(10:0/14:0); PG(16:0/16:0); PGP(10:0/14:0); Phosphate; Pyrophosphate; Tetradecanoyl-CoA ; Water

Reactions among these elements:
1. Dihydroxyacetone phosphate + NADH => Glycerol 3-phosphate + NAD; catalyst: Glycerol-3-phosphate dehydrogenase [NAD(+)], cytoplasmic (GPD1)
2. Decanoyl-CoA + Glycerol 3-phosphate => Coenzyme A + LysoPA(10:0/0:0); catalyst: Glycerol-3-phosphate acyltransferase (GPAM), glycerol-3-phosphate acyltransferase
3. LysoPA(10:0/0:0) + Tetradecanoyl-CoA  => Coenzyme A + PA(10:0/14:0); catalyst: 1-Acyl-sn-glycerol-3-phosphate acyltransferase epsilon

References:
PMID 16678169, PMID 21173190, PMID 22409430, PMID 18238778, PMID 24549054, PMID 7772607, PMID 14702039, PMID 17974005